Lactobacillus secaliphilus strain DSM 17896 (Tjmoutinho/Lactobacillus): Glutathione metabolism
Organism: Limosilactobacillus secaliphilus
4 reactions and 4 genes.
The model file names no subsystems; reactions are grouped by the subsystem or pathway that their identifiers have in BiGG, VMH, KEGG or MetaCyc, so a group may be only a fragment of its pathway.

- H2O + Cys-Gly <=> Glycine + L-Cysteine in the cytosol. L-cysteinylglycine dipeptidase (EC 3.4.11.1, 3.4.11.2, 3.4.11.23), encoded by 396268_._3_._peg_._609 or 396268_._3_._peg_._157.
- ATP + L-Glutamate + L-Cysteine => ADP + Phosphate + H+ + gamma-Glutamylcysteine in the cytosol. L-Glutamate:L-cysteine gamma-ligase (ADP-forming) (EC 6.3.2.2), encoded by 396268_._3_._peg_._618.
- L-Glutamate + Cys-Gly => H2O + GSH in the cytosol. glutathione gamma-glutamylaminopeptidase (EC 2.3.2.2, 3.4.19.13), no gene assigned.
- 2 GSH + H2S2O3 <=> H+ + Sulfite + Oxidized glutathione + H2S in the cytosol. Thiosulfate:thiol sulfurtransferase (EC 2.8.1.3), encoded by 396268_._3_._peg_._41.